A KEGG organism pathway
Organism: Nostoc sp. PCC 7524 (Prokaryotes > Bacteria > Cyanobacteriota > Nostoc)
Projected from a reference pathway through KEGG orthologs, so not all of it need apply to this organism.

[Reaction sequence 1]
Step 1: UMP <=> UDP. ATP + UMP <=> ADP + UDP (R00158, EC 2.7.4.22). Catalysed by uridylate kinase: Nos7524_5463.
Step 2: UDP <=> UTP. ATP + UDP <=> ADP + UTP (R00156, EC 2.7.4.6). Catalysed by nucleoside-diphosphate kinase: Nos7524_3354.
Step 3: UTP => CTP. ATP + UTP + Ammonia <=> ADP + Orthophosphate + CTP (R00571, EC 6.3.4.2). Catalysed by CTP synthase: Nos7524_2959. Alternatively: ATP + UTP + L-Glutamine + H2O <=> ADP + Orthophosphate + CTP + L-Glutamate (R00573, EC 6.3.4.2). Catalysed by CTP synthase: Nos7524_2959.
Step 4: CTP <=> CDP. ATP + CDP <=> ADP + CTP (R00570, EC 2.7.4.6). Catalysed by nucleoside-diphosphate kinase: Nos7524_3354.

[Reaction sequence 2]
Step 1: L-Glutamine => Carbamoyl phosphate. 2 ATP + L-Glutamine + HCO3- + H2O <=> 2 ADP + Orthophosphate + L-Glutamate + Carbamoyl phosphate (R00575, EC 6.3.5.5). Catalysed by carbamoyl-phosphate synthase large subunit: Nos7524_4869; carbamoyl-phosphate synthase small subunit: Nos7524_3115.
Step 2: Carbamoyl phosphate => N-Carbamoyl-L-aspartate. Carbamoyl phosphate + L-Aspartate <=> Orthophosphate + N-Carbamoyl-L-aspartate (R01397, EC 2.1.3.2). Catalysed by aspartate carbamoyltransferase catalytic subunit: Nos7524_1289.
Step 3: N-Carbamoyl-L-aspartate <=> (S)-Dihydroorotate. (S)-Dihydroorotate + H2O <=> N-Carbamoyl-L-aspartate (R01993, EC 3.5.2.3). Catalysed by dihydroorotase: Nos7524_0924, Nos7524_3704.
Step 4: (S)-Dihydroorotate <=> Orotate. (S)-Dihydroorotate + Fumarate <=> Orotate + Succinate (R01867, EC 1.3.98.1). Catalysed by dihydroorotate dehydrogenase (fumarate): Nos7524_1841. Alternatively: (S)-Dihydroorotate + Quinone <=> Orotate + Hydroquinone (R01868, EC 1.3.5.2). Catalysed by dihydroorotate dehydrogenase: Nos7524_3558.
Step 5: Orotate + 5-Phospho-alpha-D-ribose 1-diphosphate <=> Orotidine 5'-phosphate. Orotidine 5'-phosphate + Diphosphate <=> Orotate + 5-Phospho-alpha-D-ribose 1-diphosphate (R01870, EC 2.4.2.10). Catalysed by orotate phosphoribosyltransferase: Nos7524_4500; uridine monophosphate synthetase: Nos7524_2624.
Step 6: Orotidine 5'-phosphate => UMP. Orotidine 5'-phosphate <=> UMP + CO2 (R00965, EC 4.1.1.23). Catalysed by orotidine-5'-phosphate decarboxylase: Nos7524_3906; uridine monophosphate synthetase: Nos7524_2624.

[Reaction sequence 3 (genes listed for only part of it)]
Step 1: UDP => dUDP. Reaction R02018. No gene is listed for this step.
Step 2: dUDP <=> dUTP. ATP + dUDP <=> ADP + dUTP (R02331, EC 2.7.4.6). Catalysed by nucleoside-diphosphate kinase: Nos7524_3354.
Step 3: dUTP => dUMP. Reaction R02100. No gene is listed for this step.
Step 4: dUMP => dTMP. dUMP + 5,10-Methylenetetrahydrofolate <=> Dihydrofolate + dTMP (R02101, EC 2.1.1.45). Catalysed by thymidylate synthase: Nos7524_0476.
Step 5: dTMP => dTDP. ATP + dTMP <=> ADP + dTDP (R02094, EC 2.7.4.9). Catalysed by dTMP kinase: Nos7524_4015.
Step 6: dTDP <=> dTTP. ATP + dTDP <=> ADP + dTTP (R02093, EC 2.7.4.6). Catalysed by nucleoside-diphosphate kinase: Nos7524_3354.

[Further reactions]
3-Oxopropanoate => 3-Hydroxypropanoate. 3-Hydroxypropanoate + NADP+ <=> 3-Oxopropanoate + NADPH + H+ (R09289, EC 1.1.1.-). Catalysed by 3-hydroxy acid dehydrogenase / malonic semialdehyde reductase: Nos7524_5522.
Uracil => UMP. UMP + Diphosphate <=> Uracil + 5-Phospho-alpha-D-ribose 1-diphosphate (R00966, EC 2.4.2.9). Catalysed by uracil phosphoribosyltransferase: Nos7524_5175; pyrimidine operon attenuation protein / uracil phosphoribosyltransferase: Nos7524_2219.
UMP => Uridine. UMP + H2O <=> Uridine + Orthophosphate (R00963, EC 3.1.3.5). Catalysed by 5'/3'-nucleotidase: Nos7524_1534, Nos7524_1576.
Uridine <=> Uracil. Uridine + Orthophosphate <=> Uracil + alpha-D-Ribose 1-phosphate (R01876, EC 2.4.2.3). Catalysed by uridine phosphorylase: Nos7524_2341.
dUMP => dUDP. ATP + dUMP <=> ADP + dUDP (R02098, EC 2.7.4.9). Catalysed by dTMP kinase: Nos7524_4015.
dUMP => Deoxyuridine. dUMP + H2O <=> Deoxyuridine + Orthophosphate (R02102, EC 3.1.3.5). Catalysed by 5'/3'-nucleotidase: Nos7524_1534, Nos7524_1576.
Deoxyuridine <=> Uracil. Deoxyuridine + Orthophosphate <=> Uracil + 2-Deoxy-D-ribose 1-phosphate (R02484, EC 2.4.2.3). Catalysed by uridine phosphorylase: Nos7524_2341.
dTMP => Thymidine. dTMP + H2O <=> Thymidine + Orthophosphate (R01569, EC 3.1.3.5). Catalysed by 5'/3'-nucleotidase: Nos7524_1534, Nos7524_1576.
dTTP => dTMP. dTTP + H2O <=> dTMP + Diphosphate (R11323, EC 3.6.1.-). Catalysed by nucleoside triphosphate pyrophosphatase: Nos7524_4508.
UTP => UMP. UTP + H2O <=> UMP + Diphosphate (R00662, EC 3.6.1.-). Catalysed by nucleoside triphosphate pyrophosphatase: Nos7524_4508.
UTP => dUTP. dUTP + Thioredoxin disulfide + H2O <=> UTP + Thioredoxin (R02023, EC 1.17.4.2). Catalysed by ribonucleotide reductase, class II: Nos7524_1315.
CTP => CMP. CTP + H2O <=> CMP + Diphosphate (R00515, EC 3.6.1.-). Catalysed by nucleoside triphosphate pyrophosphatase: Nos7524_4508.
Cytosine => Uracil. Cytosine + H2O <=> Uracil + Ammonia (R00974, EC 3.5.4.1). Catalysed by cytosine/creatinine deaminase: Nos7524_1762.
CMP => Cytidine. CMP + H2O <=> Cytidine + Orthophosphate (R00511, EC 3.1.3.5). Catalysed by 5'/3'-nucleotidase: Nos7524_1534, Nos7524_1576.
CMP <=> CDP. ATP + CMP <=> ADP + CDP (R00512, EC 2.7.4.25). Catalysed by pantoate ligase / CMP/dCMP kinase: Nos7524_1029.
dCDP <=> dCTP. ATP + dCDP <=> ADP + dCTP (R02326, EC 2.7.4.6). Catalysed by nucleoside-diphosphate kinase: Nos7524_3354.
dCMP => dUMP. dCMP + H2O <=> dUMP + Ammonia (R01663, EC 3.5.4.12). Catalysed by dCMP deaminase: Nos7524_0475.
dCMP => Deoxycytidine. dCMP + H2O <=> Deoxycytidine + Orthophosphate (R01664, EC 3.1.3.5). Catalysed by 5'/3'-nucleotidase: Nos7524_1534, Nos7524_1576.
dCMP <=> dCDP. ATP + dCMP <=> ADP + dCDP (R01665, EC 2.7.4.25). Catalysed by pantoate ligase / CMP/dCMP kinase: Nos7524_1029.
2'-Deoxy-5-hydroxymethylcytidine-5'-diphosphate => 2'-Deoxy-5-hydroxymethylcytidine-5'-triphosphate. 2'-Deoxy-5-hydroxymethylcytidine-5'-diphosphate + ATP <=> 2'-Deoxy-5-hydroxymethylcytidine-5'-triphosphate + ADP (R00139, EC 2.7.4.6). Catalysed by nucleoside-diphosphate kinase: Nos7524_3354.
CTP => dCTP. dCTP + Thioredoxin disulfide + H2O <=> CTP + Thioredoxin (R02022, EC 1.17.4.2). Catalysed by ribonucleotide reductase, class II: Nos7524_1315.
5-Methylcytosine => Thymine. 5-Methylcytosine + H2O <=> Thymine + Ammonia (R01411, EC 3.5.4.1). Catalysed by cytosine/creatinine deaminase: Nos7524_1762.
3'-UMP => Uridine. 3'-UMP + H2O <=> Uridine + Orthophosphate (R01877, EC 3.1.3.6). Catalysed by 5'/3'-nucleotidase: Nos7524_1534, Nos7524_1576.
3'-CMP => Cytidine. 3'-CMP + H2O <=> Cytidine + Orthophosphate (R02370, EC 3.1.3.6). Catalysed by 5'/3'-nucleotidase: Nos7524_1534, Nos7524_1576.

This pathway is Pyrimidine metabolism - Nostoc sp. PCC 7524.
KEGG pathway nop00240
Class: Metabolism > Nucleotide metabolism

[Modules complete in this genome]
Pyrimidine ribonucleotide biosynthesis, UMP => UDP/UTP,CDP/CTP (M00052)
